One subsystem of Model Exported from COBRA Toolbox (emilpaulitz/PCM), a genome-scale metabolic model of Arabidopsis thaliana: 21 reactions and 41 genes.

1. (S)-Malate:NADP+ oxidoreductase(oxaloacetate-decarboxylating), EC 1.1.1.40
   Nicotinamide adenine dinucleotide phosphate + Malate -> Nicotinamide adenine dinucleotide phosphate - reduced + CO2, carbon dioxide + Pyruvate  (chloroplast)
   Genes: lcl_NC_033794.1_prot_XP_020249789.1_2524 or lcl_NC_033798.1_prot_XP_020264896.1_3163 or lcl_NC_033798.1_prot_XP_020264897.1_3164 or lcl_NC_033799.1_prot_XP_020269225.1_1574

2. ATP:pyruvate,phosphate phosphotransferase, EC 2.7.9.1
   Adenosine 5-triphosphate + Orthophosphate + Pyruvate -> Diphosphate, Pyrophosphate + Adenosine 5-monophosphate + Phosphoenolpyruvate + H+, proton  (chloroplast)
   Genes: lcl_NC_033800.1_prot_XP_020274226.1_1086 or lcl_NC_033800.1_prot_XP_020274228.1_1088

3. (S)-malate:NADP+ oxidoreductase, EC 1.1.1.82
   Nicotinamide adenine dinucleotide phosphate + Malate <-> Nicotinamide adenine dinucleotide phosphate - reduced + Oxaloacetate + H+, proton  (chloroplast)
   Genes: lcl_NC_033794.1_prot_XP_020275763.1_872

4. L-Aspartate:2-oxoglutarate aminotransferase, EC 2.6.1.1
   alpha-Ketoglutarate, 2-Oxoglutarate + Aspartate <-> Glutamate + Oxaloacetate  (chloroplast)
   Genes: LOC109839520 or lcl_NC_033801.1_prot_XP_020240732.1_1092 or lcl_NC_033801.1_prot_XP_020240733.1_1093

5. L-alanine:2-oxoglutarate aminotransferase, EC 2.6.1.2
   alpha-Ketoglutarate, 2-Oxoglutarate + L-Alanine <-> Pyruvate + Glutamate  (chloroplast)
   Genes: lcl_NC_033796.1_prot_XP_020256688.1_1536

6. phosphate:oxaloacetate carboxy-lyase (adding phosphate;phosphoenolpyruvate-forming), EC 4.1.1.31
   Orthophosphate + Oxaloacetate + H+, proton -> H2O, water + CO2, carbon dioxide + Phosphoenolpyruvate  (chloroplast)
   Note: Imported from aragem model, gpr from Uniprot

7. D-Fructose-1,6-bisphosphate 1-phosphohydrolase, EC 3.1.3.11
   H2O, water + Fructose 1,6-bisphosphate -> Orthophosphate + 2 H+, proton + D-Fructose 6-phosphate  (chloroplast)
   Genes: lcl_NC_033800.1_prot_XP_020274185.1_75

8. D-glyceraldehyde-3-phosphate:NAD+ oxidoreductase (phosphorylating), EC 1.2.1.12, 1.2.1.59
   Nicotinamide adenine dinucleotide + Orthophosphate + Glyceraldehyde 3-phosphate <-> Nicotinamide adenine dinucleotide - reduced + H+, proton + 3-Phospho-D-glyceroyl phosphate  (chloroplast)
   Genes: lcl_NC_033799.1_prot_XP_020269837.1_207 or lcl_NC_033801.1_prot_XP_020243318.1_2765

9. D-glyceraldehyde-3-phosphate:NADP+ oxidoreductase (phosphorylating), EC 1.2.1.13, 1.2.1.59
   Nicotinamide adenine dinucleotide phosphate - reduced + H+, proton + 3-Phospho-D-glyceroyl phosphate -> Nicotinamide adenine dinucleotide phosphate + Orthophosphate + Glyceraldehyde 3-phosphate  (chloroplast)
   Genes: (GAPA-2 and (lcl_NC_033797.1_prot_XP_020260218.1_647 or lcl_NC_033797.1_prot_XP_020260219.1_646)) or ((lcl_NC_033797.1_prot_XP_020260218.1_647 or lcl_NC_033797.1_prot_XP_020260219.1_646) and GAPA)

10. D-glyceraldehyde-3-phosphate aldose-ketose-isomerase, EC 5.3.1.1
   Glyceraldehyde 3-phosphate <-> Dihydroxyacetone phosphate  (chloroplast)
   Genes: LOC109851488

11. D-fructose-1,6-bisphosphate D-glyceraldehyde-3-phosphate-lyase (glycerone-phosphate-forming), EC 4.1.2.13
   Fructose 1,6-bisphosphate <-> 4 H+, proton + Dihydroxyacetone phosphate + Glyceraldehyde 3-phosphate  (chloroplast)
   Genes: LOC109823730 or LOC109829034 or LOC109830359 or lcl_NC_033794.1_prot_XP_020251673.1_3302 or lcl_NC_033795.1_prot_XP_020253196.1_1027 or lcl_NC_033799.1_prot_XP_020269693.1_987 or lcl_NC_033802.1_prot_XP_020245675.1_1168

12. D-Fructose 6-phosphate:D-glyceraldehyde-3-phosphate glycolaldehyde transferase, EC 2.2.1.1
   D-Fructose 6-phosphate + Glyceraldehyde 3-phosphate <-> 2 H+, proton + Xylulose 5-phosphate + Erythrose 4-phosphate  (chloroplast)
   Genes: lcl_NC_033797.1_prot_XP_020260770.1_1429 or lcl_NC_033800.1_prot_XP_020272032.1_3276 or lcl_NC_033803.1_prot_XP_020247525.1_183 or lcl_NC_033803.1_prot_XP_020247526.1_182

13. D-xylulose-5-phosphate:thiamin diphosphate glycolaldehydetransferase;, EC 2.2.1.1
   ThPP, Thiamine pyrophosphate + 2 H+, proton + Xylulose 5-phosphate <-> Glyceraldehyde 3-phosphate + alpha,beta-Dihydroxyethyl-TPP  (chloroplast)
   Genes: lcl_NC_033797.1_prot_XP_020260770.1_1429 or lcl_NC_033800.1_prot_XP_020272032.1_3276 or lcl_NC_033803.1_prot_XP_020247525.1_183 or lcl_NC_033803.1_prot_XP_020247526.1_182

14. D-sedoheptulose-7-phosphate:thiamin diphosphate glycolaldehydetransferase, EC 2.2.1.1
   ThPP, Thiamine pyrophosphate + 2 H+, proton + Sedoheptulose 7-phosphate <-> D-Ribose 5-phosphate + alpha,beta-Dihydroxyethyl-TPP  (chloroplast)
   Genes: lcl_NC_033797.1_prot_XP_020260770.1_1429 or lcl_NC_033800.1_prot_XP_020272032.1_3276 or lcl_NC_033803.1_prot_XP_020247525.1_183 or lcl_NC_033803.1_prot_XP_020247526.1_182

15. D-ribose-5-phosphate aldose-ketose-isomerase, EC 5.3.1.6
   D-Ribose 5-phosphate <-> Ribulose 5-phosphate  (chloroplast)

16. Ru5P kinase, EC 2.7.1.19
   Adenosine 5-triphosphate + Ribulose 5-phosphate -> Adenosine 5-diphosphate + H+, proton + Ribulose 1,5-bisphosphate  (chloroplast)

17. ATP:3-phospho-D-glycerate 1-phosphotransferase, EC 2.7.2.3
   Adenosine 5-triphosphate + 3-Phosphoglycerate <-> Adenosine 5-diphosphate + 3-Phospho-D-glyceroyl phosphate  (chloroplast)
   Genes: LOC109833408 or lcl_NC_033796.1_prot_XP_020256647.1_1484 or lcl_NC_033796.1_prot_XP_020256648.1_1485 or lcl_NC_033800.1_prot_XP_020274886.1_4562

18. RuBisCO, EC 4.1.1.39
   H2O, water + CO2, carbon dioxide + Ribulose 1,5-bisphosphate -> 2 H+, proton + 2 3-Phosphoglycerate + rubisco carboxylation/oxygenation constraint  (chloroplast)
   Genes: ((lcl_NC_033798.1_prot_XP_020268437.1_1872 or rbcL_GeneID:33018184_ribulose_1) and RBCS1A) or ((lcl_NC_033798.1_prot_XP_020268437.1_1872 or rbcL_GeneID:33018184_ribulose_1) and RBCS3B) or ((lcl_NC_033798.1_prot_XP_020268437.1_1872 or rbcL_GeneID:33018184_ribulose_1) and RBCS2B) or ((lcl_NC_033798.1_prot_XP_020268437.1_1872 or rbcL_GeneID:33018184_ribulose_1) and RBCS1B)

19. sedoheptulose 1,7-bisphosphate D-glyceraldehyde-3-phosphate-lyase, EC 4.1.2.13
   Sedoheptulose 1,7-bisphosphate <-> Dihydroxyacetone phosphate + Erythrose 4-phosphate  (chloroplast)
   Genes: LOC109823730 or LOC109829034 or LOC109830359 or lcl_NC_033794.1_prot_XP_020251673.1_3302 or lcl_NC_033795.1_prot_XP_020253196.1_1027 or lcl_NC_033799.1_prot_XP_020269693.1_987 or lcl_NC_033802.1_prot_XP_020245675.1_1168

20. Sedoheptulose 1,7-bisphosphate 1-phosphohydrolase, EC 3.1.3.11, 3.1.3.37
   H2O, water + Sedoheptulose 1,7-bisphosphate -> Orthophosphate + Sedoheptulose 7-phosphate  (chloroplast)
   Genes: lcl_NC_033800.1_prot_XP_020272960.1_57

21. (S)-malate:NAD+ oxidoreductase (decarboxylating), EC 1.1.1.38, 1.1.1.39
   Nicotinamide adenine dinucleotide + Malate -> Nicotinamide adenine dinucleotide - reduced + CO2, carbon dioxide + Pyruvate  (chloroplast)
   Note: Imported from aragem model, gpr from Uniprot

Subsystem: Calvin-Benson cycle